Gut microbiome atlas model msp_0521, a genome-scale metabolic model of [Ruminococcaceae] bacterium CIM:MAG 1403 (metagenomic species pangenome msp_0521): subsystems with one or two reactions
The model file names no subsystems; reactions are grouped by the subsystem or pathway that their identifiers have in BiGG, VMH, KEGG or MetaCyc, so a group may be only a fragment of its pathway.

(aminomethyl)phosphonate degradation
- H2O + PPi -> 2 Phosphate + 2 H+ in the cytosol. Pyrophosphate phosphohydrolase (EC 3.6.1.1), no gene assigned.

pyruvate fermentation to acetate and lactate I
- NAD + CoA + Pyruvate -> NADH + CO2 + Acetyl-CoA in the cytosol. pyruvate:NAD+ 2-oxidoreductase (CoA-acetylating) (EC 1.2.4.1, 1.8.1.4, 2.3.1.12, 1.2.1.51), no gene assigned.

superoxide radicals degradation
- 2 O2- -> O2 + H2O2 in the cytosol. Superoxide:superoxide oxidoreductase (EC 1.15.1.1), no gene assigned.

glucose and glucose-1-phosphate degradation
- H2O + Glucose-1-phosphate -> Phosphate + D-Glucose + H+ in the cytosol. D-Glucose-1-phosphate phosphohydrolase (EC 3.1.3.10), no gene assigned.

superpathway of chorismate metabolism
- H2O + GTP -> Formate + H+ + 7,8-Dihydroneopterin 3'-triphosphate in the cytosol. GTP 7,8-8,9-dihydrolase (EC 3.5.4.16), no gene assigned.

S-methyl-5-thio-alpha-D-ribose 1-phosphate degradation II
- MTTL + O-Acetyl-L-homoserine -> Acetate + L-Methionine + H+ in the cytosol. O-Acetyl-L-homoserine acetate-lyase (adding methanethiol) (EC 2.5.1.49, 4.2.99.10), no gene assigned.

sorbitol biosynthesis II
- D-Glucose + D-Fructose -> Gluconolactone + Sorbitol in the cytosol. D-Glucose:D-fructose oxidoreductase (EC 1.1.99.28), no gene assigned.

Carbon fixation pathways in prokaryotes
- NADPH + H+ + Acrylyl-CoA -> NADP + Propionyl-CoA in the cytosol. rxn00668 (EC 1.3.1.-), no gene assigned.

Carbon fixation in photosynthetic organisms
- D-fructose-6-phosphate + Glyceraldehyde3-phosphate <-> D-Xylulose5-phosphate + D-Erythrose4-phosphate in the cytosol. D-Fructose 6-phosphate:D-glyceraldehyde-3-phosphate glycolaldehyde (EC 2.2.1.1), no gene assigned.
- Sedoheptulose 1,7-bisphosphate <-> Glycerone-phosphate + D-Erythrose4-phosphate in the cytosol. Sedoheptulose 1,7-bisphosphate D-glyceraldehyde-3-phosphate-lyase (EC 4.1.2.13), no gene assigned.

Fatty acid elongation
- CoA + 3-Oxohexanoyl-CoA -> Acetyl-CoA + Butyryl-CoA in the cytosol. Acetyl-CoA:acetyl-CoA C-acetyltransferase (EC 2.3.1.9, 2.3.1.16), no gene assigned.

Toluene degradation
- H2O + NAD + p-Hydroxybenzaldehyde -> NADH + 2 H+ + 4-Hydroxybenzoate in the cytosol. 4-hydroxybenzaldehyde:NAD+ oxidoreductase (EC 1.2.1.28, 1.2.1.64, 1.2.1.67), no gene assigned.

Biosynthesis of siderophore group nonribosomal peptides
- NAD + 2,3-Dihydroxy-2,3-dihydrobenzoate -> NADH + H+ + 2,3-Dihydroxybenzoate in the cytosol. 2,3-dihydro-2,3-dihydroxybenzoate:NAD+ oxidoreductase (EC 1.3.1.28), no gene assigned.

superpathway of (Kdo)2-lipid A biosynthesis
- D-Arabinose5-phosphate <-> D-Ribulose5-phosphate in the cytosol. D-Arabinose-5-phosphate ketol-isomerase (EC 5.3.1.13), no gene assigned.

D-arabinose degradation II
- D-Arabinose <-> D-Ribulose in the cytosol. D-Arabinose ketol-isomerase (EC 5.3.1.3), no gene assigned.

4-hydroxyphenylacetate degradation
- 4-Hydroxy-2-ketopimelate <-> Pyruvate + 4-Oxobutanoate in the cytosol. 4-hydroxy-2-oxo-heptandioate succinate semialdehyde-lyase (EC 4.1.2.-), no gene assigned.

L-idonate degradation
- NADH + H+ + 5-Dehydrogluconate -> NAD + GLCN in the cytosol. D-Gluconate:NAD+ 5-oxidoreductase (EC 1.1.1.69), no gene assigned.
- NADPH + H+ + 5-Dehydrogluconate -> NADP + GLCN in the cytosol. D-Gluconate:NADP+ 5-oxidoreductase (EC 1.1.1.69), no gene assigned.

sedoheptulose bisphosphate bypass
- ATP + Sedoheptulose7-phosphate -> ADP + Sedoheptulose 1,7-bisphosphate in the cytosol. ATP:Sedoheptulose 7-phosphate 1-phosphotransferase (EC 2.7.1.11), no gene assigned.

L-lysine biosynthesis I
- Pyruvate + L-Aspartate4-semialdehyde -> 2 H2O + H+ + Dihydrodipicolinate in the cytosol. L-Aspartate-4-semialdehyde hydro-lyase (adding pyruvate and (EC 4.2.1.52), no gene assigned.

glycocholate metabolism (bacteria)
- NADH + H+ + 3alpha,12alpha-Dihydroxy-7-oxo-5beta-cholanate -> NAD + Cholate in the cytosol. 3alpha,7alpha,12alpha-Trihydroxy-5beta-cholanate:NAD+ (EC 1.1.1.159), no gene assigned.

superpathway of seleno-compound metabolism
- O-Acetyl-L-serine + Selenide <-> Acetate + H+ + Selenocysteine in the cytosol. O3-Acetyl-L-serine acetate-lyase (adding hydrogen sulfide) (EC 2.5.1.47), no gene assigned.

Caprolactam degradation
- H2O + 2-Oxepanone -> H+ + 6-Hydroxyhexanoate in the cytosol. epsilon-Caprolactone lactonohydrolase (EC 3.1.1.17), no gene assigned.

Selenocompound metabolism
- H2O + Selenomethionine <-> NH3 + 2-Oxobutyrate + Methaneselenol in the cytosol. Selenomethionine methanethiol-lyase (deaminating) (EC 4.4.1.11), no gene assigned.
- 3 NADPH + 3 H+ + Selenite -> 3 H2O + 3 NADP + Selenide in the cytosol. Hydrogen selenide:NADP+ oxidoreductase (EC 1.8.1.-), no gene assigned.

lactose degradation II
- H2O + 3-Ketolactose -> beta-D-Glucose + 3-Keto-beta-D-galactose in the cytosol. 3-Ketolactose galactohydrolase (EC 3.2.1.23), no gene assigned.

Phenylpropanoid biosynthesis
- H2O + beta-D-Glucosyl-2-coumarinate -> D-Glucose + 2-Coumarinate in the cytosol. beta-D-Glucosyl-2-coumarinate glucohydrolase (EC 3.2.1.21), no gene assigned.

Chlorocyclohexane and chlorobenzene degradation
- H2O + Chloroacetic acid <-> H+ + Cl- + Glycolate in the cytosol. Chloroacetic acid halidohydrolase (EC 3.8.1.2, 3.8.1.3), no gene assigned.

poly(ribitol phosphate) wall teichoic acid biosynthesis I (B. subtilis)
- UDP-N-acetyl-D-mannosamine + Undecaprenyl diphospho N-acetyl-glucosamine <-> UDP + N-Acetyl-beta-D-mannosaminyl-1,4-N-acetyl-D- glucosaminyldiphosphoundecaprenol in the cytosol. UDP-N-acetyl-D-mannosamine:N-acetyl-beta-D- (EC 2.4.1.187), no gene assigned.

Butirosin and neomycin biosynthesis
- NADPH + FMN + H+ -> NADP + FMNH2 in the cytosol. FMNH2:NADP+ oxidoreductase (EC 1.5.1.29), no gene assigned.

Biosynthesis of ansamycins
- ribose-5-phosphate + Aminofructose 6-phosphate -> Sedoheptulose7-phosphate + Iminoerythrose 4-phosphate in the cytosol. sedoheptulose-7-phosphate:D-glyceraldehyde-3-phosphate (EC 2.2.1.1), no gene assigned.
- NADH + H+ + UDP-3-ketoglucose -> NAD + UDP-glucose in the cytosol. rxn04447, no gene assigned.

Naphthalene degradation
- NADH + H+ + 1-Naphthaldehyde -> NAD + 1-Naphthalenemethanol in the cytosol. alcohol:NAD+ oxidoreductase (EC 1.1.1.1), no gene assigned.
- NADH + H+ + 2-Naphthaldehyde -> NAD + (2-Naphthyl)methanol in the cytosol. alcohol:NAD+ oxidoreductase (EC 1.1.1.1), no gene assigned.

adenosylcobalamin biosynthesis II (aerobic)
- S-Adenosyl-homocysteine + H+ + Precorrin 2 -> S-Adenosyl-L-methionine + Precorrin 1 in the cytosol. S-adenosyl-L-methionine:precorrin-1 C-methyltransferase (EC 2.1.1.107), no gene assigned.
- S-Adenosyl-homocysteine + H+ + Precorrin 1 -> S-Adenosyl-L-methionine + UroporphyrinogenIII in the cytosol. S-adenosyl-L-methionine:uroporphyrinogen-III C-methyltransferase (EC 2.1.1.107), no gene assigned.

glycine betaine biosynthesis IV (from glycine)
- S-Adenosyl-L-methionine + Sarcosine -> S-Adenosyl-homocysteine + H+ + Dimethylglycine in the cytosol. S-adenosyl-L-methionine:sarcosine N-methyltransferase (EC 2.1.1.156, 2.1.1.157), no gene assigned.
- S-Adenosyl-homocysteine + H+ + BET -> S-Adenosyl-L-methionine + Dimethylglycine in the cytosol. S-adenosyl-L-methionine:N,N-dimethylglycine N-methyltransferase (EC 2.1.1.157), no gene assigned.

Sesquiterpenoid and triterpenoid biosynthesis
- Supraene -> Diploptene in the cytosol. squalene mutase (cyclizing) (EC 5.4.99.17), no gene assigned.
- H2O + Supraene -> 22-Hopanol in the cytosol. squalene mutase (cyclizing) (EC 5.4.99.17), no gene assigned.

superpathway of L-arginine and L-ornithine degradation
- 4-Aminobutanal -> H2O + 1-Pyrroline in the cytosol. rxn05118 (EC 2.6.1.82), no gene assigned.

long-chain fatty acid activation
- ATP + CoA + H+ + Myristic acid -> PPi + AMP + Myristoyl-CoA in the cytosol. fatty-acid--CoA ligase (tetradecanoate) (EC 6.2.1.3), no gene assigned.

N-Glycan biosynthesis
- GDP-mannose + Dolichyl phosphate <-> GDP + Dolichyl phosphate D-mannose in the cytosol. GDPmannose:dolichyl-phosphate O-beta-D-mannosyltransferase (EC 2.4.1.83), no gene assigned.

S-adenosyl-L-methionine cycle I
- S-Ribosylhomocysteine -> Homocysteine + 4-5-dihydroxy-2-3-pentanedione in the cytosol. S-(5-deoxy-D-ribos-5-yl)-L-homocysteine homocysteine-lyase (EC 4.4.1.21), no gene assigned.

Ether lipid metabolism
- Acyl-CoA + 1-Alkyl-sn-glycero-3-phosphate -> CoA + 2-Acyl-1-alkyl-sn-glycero-3-phosphate in the cytosol. Acetyl-CoA:1-alkyl-sn-glycero-3-phosphate 2-O-acetyltransferase (EC 2.3.1.51), no gene assigned.

Glycosphingolipid biosynthesis - ganglio series
- H2O + GM2 -> N-Acetyl-D-chondrosamine + GM3 in the cytosol. N-Acetyl-D-galactosaminyl-(N-acetylneuraminyl)-D-galactosyl-D- (EC 3.2.1.52), no gene assigned.

Penicillin and cephalosporin biosynthesis
- H2O + Penam -> H+ + Penicilloic acid in the cytosol. Penicillin hydrolase (EC 3.5.2.6), no gene assigned.

hypusine biosynthesis
- NADH + 2 H+ + Dehydrospermidine -> NAD + Spermidine in the cytosol. rxn07308 (EC 2.5.1.46), no gene assigned.

UREA CYCLE
- 2 ATP + NH3 + H2CO3 -> 2 ADP + Phosphate + H+ + Carbamoylphosphate in the cytosol. rxn07456 (EC 6.3.5.5), no gene assigned.

vancomycin resistance I
- H2O + Ala-Ala <-> 2 D-Alanine in the cytosol. D-Ala-D-Ala dipeptidase (EC 3.4.13.22, 3.4.17.14), no gene assigned.

Biosynthesis of unsaturated fatty acids
- NADPH + H+ + 3-Oxostearoyl-CoA -> NADP + 3-Hydroxystearoyl-CoA in the cytosol. rxn07573 (EC 1.1.1.-), no gene assigned.

heptadecane biosynthesis
- ATP + H+ + ocdca + ACP <-> PPi + AMP + Octadecanoyl-ACP in the cytosol. acyl-[acyl-carrier-protein] synthetase  (n-C18:0) (EC 6.2.1.20), no gene assigned.

9-decynoate biosynthesis
- ATP + H+ + Decanoate + ACP <-> PPi + AMP + Decanoyl-ACP in the cytosol. acyl-[acyl-carrier-protein] synthetase  (n-C10:0) (EC 6.2.1.20), no gene assigned.

superpathway of fatty acid biosynthesis II (plant)
- H2O + Palmitoyl-ACP -> H+ + Palmitate + ACP in the cytosol. fatty-acyl-ACP hydrolase (EC 3.1.2.14), no gene assigned.

superpathway of phospholipid biosynthesis I (bacteria)
- Glycerol-3-phosphate + strcoa -> CoA + 1-octadecanoyl-sn-glycerol 3-phosphate in the cytosol. stearoyl-glycerol-3-phosphate O-acyltransferase (EC 2.3.1.15), no gene assigned.

Flavone and flavonol biosynthesis
- H2O + Luteolin 7-O-[beta-D-glucuronosyl-(1->2)-beta-D-glucuronide]-4'-O-beta-D- glucuronide -> Glucuronate + Luteolin 7-O-beta-D-diglucuronide in the cytosol. beta-D-glucuronoside glucuronosohydrolase (EC 3.2.1.31), no gene assigned.

Drug metabolism - cytochrome P450
- GSH + Aldophosphamide <-> H2O + 4-Glutathionyl cyclophosphamide in the cytosol. aldophosphamide:glutathione R-transferase (EC 2.5.1.18), no gene assigned.

Retinol metabolism
- NADPH + H+ + Retinal -> NADP + Retinol in the cytosol. retinol: NADP+ oxidoreductase (EC 1.1.1.-, 1.1.1.300), no gene assigned.

Tetracycline biosynthesis
- NADPH + O2 + H+ + 6-Methylpretetramide -> H2O + NADP + 4-Hydroxy-6-methylpretetramide in the cytosol. 6-methylpretetramide,NADPH:oxygen oxidoreductase (4-hydroxylating) (EC 1.14.-.-, 1.14.13.232), no gene assigned.

Chloroalkane and chloroalkene degradation
- NAD + trans-3-Chloro-2-propene-1-ol <-> NADH + H+ + 3-Chloroallyl aldehyde in the cytosol. trans-3-Chloro-2-propene-1-ol:NAD+ oxidoreductase (EC 1.1.1.1), no gene assigned.
- NAD + cis-3-Chloro-2-propene-1-ol <-> NADH + H+ + cis-3-Chloroallyl aldehyde in the cytosol. cis-3-Chloro-2-propene-1-ol:NAD+ oxidoreductase (EC 1.1.1.1), no gene assigned.

ketogluconate metabolism
- NADP + L-Sorbosonate <-> NADPH + H+ + 2,5-diketo-D-gluconate in the cytosol. 2-dehydro-L-idonate:NADP+ 5-oxidoreductase (EC 1.1.1.274), no gene assigned.

Limonene and pinene degradation
- H2O + (4S,7R)-4-Isopropenyl-7-methyl-2-oxo-oxepanone -> (3S)-6-Hydroxy-3-isopropenyl-heptanoate in the cytosol. 4-isopropenyl-7-methyloxepan-2-one lactonohydrolase (EC 3.1.1.83), no gene assigned.

ATP biosynthesis
- ADP [cytosol] + Phosphate [cytosol] + 4 H+ [extracellularC] -> H2O [cytosol] + ATP [cytosol] + 3 H+ [cytosol]. ATP synthase (four protons for one ATP) (periplasm) (EC 3.6.3.14, 7.1.2.2), no gene assigned.

L-leucine degradation I
- ADP + Phosphate + Isovaleryl-CoA -> ATP + CoA + Isovaleric acid in the cytosol. 4-Methyl-2-oxopentanoate:NAD+ oxidoreductase (EC 1.2.1.25), no gene assigned.